NAD de novo biosynthesis IV (anaerobic) in an organism or community that the file does not name
Subsystem of akk_GCF_000020225.1 (Zhangjyfree/fast-mic-manuscript), a genome-scale metabolic model of an organism or community that the file does not name. It holds 6 reactions and 3 genes.

- ATP + Nicotinamide ribonucleotide <=> PPi + NAD in the cytosol. ATP:nicotinamide-nucleotide adenylyltransferase (EC 2.7.7.18), no gene assigned.
- Iminoaspartate + Glycerone-phosphate => 2 H2O + Phosphate + Quinolinate in the cytosol. glycerone phosphate:iminosuccinate alkyltransferase (cyclizing) (EC 2.5.1.72), encoded by NC_010655_1_2160.
- H+ + PRPP + Quinolinate => PPi + CO2 + Nicotinate ribonucleotide in the cytosol. Nicotinate-nucleotide:pyrophosphate phosphoribosyltransferase (carboxylating) (EC 2.4.2.19), encoded by NC_010655_1_1265.
- ATP + Nicotinate ribonucleotide <=> PPi + Deamido-NAD in the cytosol. ATP:nicotinamide-nucleotide adenylyltransferase (EC 2.7.7.18), no gene assigned.
- NH3 + ATP + Deamido-NAD => PPi + 2 H+ + NAD + AMP in the cytosol. deamido-NAD+:ammonia ligase (AMP-forming) (EC 6.3.5.1), encoded by NC_010655_1_624.
- H2O + ATP + Deamido-NAD + L-Glutamine => PPi + 2 H+ + NAD + AMP + L-Glutamate in the cytosol. Deamido-NAD+:L-glutamine amido-ligase (AMP-forming) (EC 6.3.5.1), encoded by NC_010655_1_624.

Genes: NC_010655_1_624, NC_010655_1_1265, NC_010655_1_2160